De Novo Triacylglycerol Biosynthesis TG(i-22:0/a-21:0/22:0) (SMP0042054, PW042958)

Organism: Homo sapiens
Category: Metabolic

Description:
A triglyceride (TG, triacylglycerol, TAG, or triacylglyceride) is an ester derived from glycerol and three fatty acids. Triglycerides are the main constituents of body fat in humans and other animals, as well as vegetable fat. They are also present in the blood to enable the bidirectional transference of adipose fat and blood glucose from the liver, and are a major component of human skin oils. (Wikipedia) De novo biosynthesis of triglycerides is also known as the phosphatidic acid pathway, and it is mainly associated with the liver and adipose tissue. All membrane-localized enzymes are coloured dark green in the image. First, dihydroxyacetone phosphate (or glycerone phosphate) from glycolysis is used by the cytosolic enzyme glycerol-3-phosphate dehydrogenase [NAD(+)] to synthesize sn-glycerol 3-phosphate. Second, the mitochondrial outer membrane enzyme glycerol-3-phosphate acyltransferase esterifies an acyl-group to the sn-1 position of sn-glycerol 3-phosphate to form 1-acyl-sn-glycerol 3-phosphate (lysophosphatidic acid or LPA). The next three steps are localized to the endoplasmic reticulum membrane. The enzyme 1-acyl-sn-glycerol-3-phosphate acyltransferase converts LPA into phosphatidic acid (1,2-diacyl-sn-glycerol 3-phosphate) by esterifying an acyl-group to the sn-2 position of the glycerol backbone. Next, magnesium-dependent phosphatidate phosphatase catalyzes the conversion of phosphatidic acid into diacylglycerol. Last, the enzyme diacylglycerol O-acyltransferase synthesizes triacylglycerol from diacylglycerol and a fatty acyl-CoA.

Steps:
1. NADH + Dihydroxyacetone phosphate + Hydrogen Ion => NAD + Glycerol 3-phosphate; catalysed by Glycerol-3-phosphate dehydrogenase [NAD(+)], cytoplasmic (GPD1)
2. Isodocosanoyl-CoA + Glycerol 3-phosphate => Coenzyme A + LPA(i-22:0/0:0); catalysed by Glycerol-3-phosphate acyltransferase 1, mitochondrial (GPAM)
3. Anteisoheneicosanoyl-CoA + LPA(i-22:0/0:0) => Coenzyme A + PA(i-22:0/a-21:0); catalysed by 1-acyl-sn-glycerol-3-phosphate acyltransferase alpha (AGPAT1)
4. Water + PA(i-22:0/a-21:0) => DG(i-22:0/a-21:0/0:0) + Phosphate; catalysed by Phosphatidate phosphatase LPIN1 (LPIN1)
5. DG(i-22:0/a-21:0/0:0) + Docosanoyl-CoA => Coenzyme A + TG(i-22:0/a-21:0/22:0); catalysed by Diacylglycerol O-acyltransferase 1 (DGAT1)

Linked pathways:
Glycolysis via Dihydroxyacetone phosphate

Proteins:
Glycerol-3-phosphate acyltransferase 1, mitochondrial (GPAM, Q9HCL2); Glycerol-3-phosphate dehydrogenase [NAD(+)], cytoplasmic (GPD1, P21695); 1-acyl-sn-glycerol-3-phosphate acyltransferase alpha (AGPAT1, Q99943); Diacylglycerol O-acyltransferase 1 (DGAT1, O75907); Phosphatidate phosphatase LPIN1 (LPIN1, Q14693)

Metabolites:
Anteisoheneicosanoyl-CoA; Coenzyme A; DG(i-22:0/a-21:0/0:0); Dihydroxyacetone phosphate; Docosanoyl-CoA; Glycerol 3-phosphate; Hydrogen Ion; Isodocosanoyl-CoA; LPA(i-22:0/0:0); NAD; NADH; PA(i-22:0/a-21:0); Phosphate; TG(i-22:0/a-21:0/22:0); Water

References:
PMID 18238778, PMID 21873652, PMID 16214399, PMID 8944226, PMID 24549054, PMID 7772607, PMID 14702039, PMID 17974005